AGORA2 Staphylococcus aureus M0250: Exchange/demand reaction
Organism: Staphylococcus aureus M0250
183 reactions and 112 genes.

1. Demand for ATP, Cytosolic
   ATP + H2O → ADP + H+ + phosphate  (cytosol)

2. DNA replication
   → DNA replication  (cytosol)
   Genes: UGK_RS15970 and UGK_RS08955 and UGK_RS08960 and UGK_RS16385 and UGK_RS08940 and UGK_RS15405 and UGK_RS11090 and unknown gene and UGK_RS16835 and UGK_RS16715 and UGK_RS05060 and (UGK_RS05915 or UGK_RS10675 or UGK_RS12965) and UGK_RS14795 and UGK_RS11135 and unknown gene and UGK_RS08935 and UGK_RS16390 and UGK_RS17300 and UGK_RS14880 and UGK_RS05065 and UGK_RS15400 and UGK_RS17390 and UGK_RS14690

3. Protein biosynthesis
   → Protein biosynthesis  (cytosol)
   Genes: UGK_RS06600 and UGK_RS06630 and UGK_RS06580 and UGK_RS11515 and UGK_RS14745 and UGK_RS17050 and UGK_RS06660 and UGK_RS11820 and UGK_RS06645 and UGK_RS06675 and UGK_RS11440 and UGK_RS06620 and UGK_RS06650 and UGK_RS14705 and UGK_RS06030 and UGK_RS16995 and UGK_RS06610 and UGK_RS06590 and UGK_RS06575 and UGK_RS11485 and UGK_RS16830 and UGK_RS06505 and UGK_RS06555 and UGK_RS11165 and UGK_RS16780 and UGK_RS05035 and UGK_RS06595 and UGK_RS11480 and UGK_RS11490 and (UGK_RS11300 or UGK_RS0103520) and UGK_RS06550 and UGK_RS06655 and UGK_RS17520 and UGK_RS06640 and UGK_RS06665 and UGK_RS10680 and (UGK_RS06605 or UGK_RS15315) and UGK_RS06535 and unknown gene and UGK_RS17125 and UGK_RS06545 and UGK_RS13625 and UGK_RS06510 and UGK_RS06635 and UGK_RS06670 and UGK_RS14595 and UGK_RS14910 and UGK_RS05045 and UGK_RS14315 and UGK_RS11260 and UGK_RS17470 and UGK_RS17055 and unknown gene and UGK_RS08930 and UGK_RS14995 and UGK_RS04170 and UGK_RS17280 and UGK_RS14260 and UGK_RS11430 and UGK_RS05040 and UGK_RS17295 and UGK_RS17275 and UGK_RS11520 and UGK_RS17205 and unknown gene and UGK_RS14310 and UGK_RS10670 and UGK_RS08975 and UGK_RS06585 and UGK_RS14830 and UGK_RS14815 and UGK_RS06615 and (UGK_RS15310 or UGK_RS16660 or UGK_RS18150) and UGK_RS15880 and UGK_RS06625 and UGK_RS17135 and UGK_RS09005

4. RNA transcription
   → RNA transcription  (cytosol)
   Genes: UGK_RS11505 and UGK_RS09030 and unknown gene and UGK_RS11500 and UGK_RS14790 and UGK_RS16710 and UGK_RS14960 and UGK_RS06540 and UGK_RS14825 and UGK_RS09035 and UGK_RS08925 and UGK_RS15895 and unknown gene

Boundary reactions, cytosol, leaves the system: 4-Hydroxy-benzyl alcohol; 5-deoxyribose; 5-Methylthio-D-ribose; S-Adenosyl-4-methylthio-2-oxobutanoate; Hydroquinone; Sodium; Biotin; 5-Deoxyadenosine; teichuronic acid (GlcA + GalNac, 45 repeating unit).

Boundary reactions, cytosol, both ways: 4,5-dihydroxy-2,3-pentanedione; Produced biomass; Peptidoglycan polymer (n-1 subunits); Sulfur.

Boundary reactions, extracellular space, both ways: 2-Oxobutanoate; 5-Aminosalicylic Acid (Mesalamine); 7-Aminoclonazepam; Acetate; N-Acetyl-5-Aminosalicylic Acid; Acetaldehyde; N-acetyl-D-glucosamine; N-Acetylisoniazid; N-acetylneuraminate; (R)-Acetoin; Adenine; Adenosine; Adenosylcobalamin; 2-Oxoglutarate; D-alanine; L-alanine; L-alanyl-L-aspartate; L-alanyl-L-glutamine; L-alanyl-L-glutamate; L-alanylglycine; L-alanyl-L-histidine; L-alanyl-L-leucine; L-alanyl-L-threonine; 7-Amino Nitrozepam; L-arabinose; Arbutin; L-arginine; Arsenobetaine; arsenite; arsenate; L-aspartate; Biotin; benzoate; Benzamide; calcium(2+); Cob(I)alamin; Cadmium; L-cysteinylglycine; Chloramphenicol; Choline; Choline sulfate; Citrate; Chloride; Carbon dioxide; Co2+; L-Carnitine; crotonobetaine; Cu2+; L-cysteine; Cytidine; Clonazepam; 2-deoxyadenosine; Deoxycytidine; Gemcitabine; 2,2-Difluorodeoxyuridine; Deoxyguanosine; Diacetyl; Deoxyinosine; 2-deoxy-D-ribose; Deoxyuridine; Ethanol; formaldehyde; Fe2+; Fe3+; Ferrichrome; Folate; Formate; D-Fructose; L-Fucose 1-phosphate; D-Glucose 6-phosphate; D-Galactose; galactitol; D-Glucosamine; gamma-butyrobetaine; D-glucose; D-gluconate; L-glutamine; L-glutamate; Glycine; Glycyl-L-asparagine; Glycyl-L-aspartate; glycine betaine; Glycerol; Glycerol 3-phosphate; Gly-Cys; Glycyl-L-glutamine; Glycyl-L-glutamate; Glycylleucine; Glycyl-L-methionine; Glycylphenylalanine; Glycylproline; Glycyl-L-tyrosine; proton; Water; Hydrogen sulfide; Hg2+; L-histidine; L-isoleucine; Inosine; Isoniazid; potassium; D-lactate; L-lactate; Lactose; L-leucine; L-lysine; L-malate; Maltose; Maltohexaose; maltotriose; D-Mannose; D-Mannose 6-phosphate; methanol; D-Methionine; L-methionine; L-methionyl-L-alanine; L-methionine-R-sulfoxide; L-Methionine Sulfoxide; magnesium; Mn2+; D-Mannitol; Menaquinone 7; Menaquinone 8; Sodium; Nicotinate; Nicotinamide; Nitrosochloramphenicol; Ammonium; nickel; Nitrite; Nitrate; Nitrazepam, Benzalin, Neozepam; O2; Ornithine; Lead; Protoheme; hydrogenphosphate; Pimelate; (R)-Pantothenate; Diphosphate; L-proline; Putrescine; R406; R788 (Fostamatinib); D-ribose; Riboflavin; Salicin; D-glucitol; D-serine; L-serine.

Boundary reactions, extracellular space, both ways: Siroheme; sulfate; Spermidine; Succinate; Sucrose; Thiamin; Thymidine; trimethylamine; Trimethylamine N-oxide; Trehalose; uracil; Urea; Uridine; L-valine; Xanthine; Zinc.